pyrimidine deoxyribonucleotides de novo biosynthesis I in Thalassiosira pseudonana
Subsystem of 16bestgem Thalassiosira pseudonana, a genome-scale metabolic model of Thalassiosira pseudonana. It holds 8 reactions and 47 genes.

1. ribonucleotide reductase large chain subunit (CDPREDUCT-RXN)
   CDP + a reduced thioredoxin -> dCDP + an oxidized thioredoxin + H2O  (cytosol)
   Genes: (THAPSDRAFT_268807) or (THAPSDRAFT_33670) or (THAPSDRAFT_8522 and THAPSDRAFT_32555) or (THAPSDRAFT_370) or (THAPSDRAFT_33019) or (THAPSDRAFT_370 and THAPSDRAFT_268807) or (THAPSDRAFT_31447)

2. nucleoside diphosphate kinase (DCDPKIN-RXN)
   ATP + dCDP -> ADP + dCTP  (cytosol)
   Genes: (THAPSDRAFT_3779) or (THAPSDRAFT_28487) or (THAPSDRAFT_268807) or (THAPSDRAFT_261771) or (THAPSDRAFT_12070) or (THAPSDRAFT_31091) or (THAPSDRAFT_6290) or (THAPSDRAFT_2946) or (THAPSDRAFT_370) or (THAPSDRAFT_370 and THAPSDRAFT_268807) or (THAPSDRAFT_12070 and THAPSDRAFT_6290) or (THAPSDRAFT_2386) or (THAPSDRAFT_18796) or (THAPSDRAFT_18076 and THAPSDRAFT_18662) or (THAPSDRAFT_9511)

3. ribonucleotide reductase large chain subunit (UDPREDUCT-RXN)
   UDP + a reduced thioredoxin -> an oxidized thioredoxin + dUDP + H2O  (cytosol)
   Genes: (THAPSDRAFT_268807) or (THAPSDRAFT_33670) or (THAPSDRAFT_370) or (THAPSDRAFT_8522 and THAPSDRAFT_32555) or (THAPSDRAFT_33019) or (THAPSDRAFT_370 and THAPSDRAFT_268807) or (THAPSDRAFT_31447)

4. nucleoside diphosphate kinase (DUDPKIN-RXN)
   ATP + dUDP -> ADP + dUTP  (cytosol)
   Genes: (THAPSDRAFT_2946) or (THAPSDRAFT_268807) or (THAPSDRAFT_31091) or (THAPSDRAFT_6290) or (THAPSDRAFT_28487) or (THAPSDRAFT_12070) or (THAPSDRAFT_3779) or (THAPSDRAFT_261771) or (THAPSDRAFT_370) or (THAPSDRAFT_370 and THAPSDRAFT_268807) or (THAPSDRAFT_12070 and THAPSDRAFT_6290) or (THAPSDRAFT_18796) or (THAPSDRAFT_18076 and THAPSDRAFT_18662) or (THAPSDRAFT_9511)

5. probable dUTP pyrophosphatase (DUTP-PYROP-RXN)
   dUTP + H2O -> H+ + dUMP + diphosphate  (cytosol)
   Genes: (THAPSDRAFT_261769) or (THAPSDRAFT_262593) or (THAPSDRAFT_1165) or (THAPSDRAFT_39255) or (THAPS_23577) or (THAPSDRAFT_7445) or (THAPSDRAFT_35916) or (THAPSDRAFT_262704) or (THAPSDRAFT_28317) or (THAPSDRAFT_25810) or (THAPSDRAFT_262204) or (THAPSDRAFT_261492) or (THAPSDRAFT_283) or (THAPSDRAFT_30871 and THAPSDRAFT_1165 and THAPSDRAFT_261492) or (THAPSDRAFT_18351) or (THAPSDRAFT_10081) or (THAPSDRAFT_bd211) or (THAPSDRAFT_268943)

6. possible thymidylate synthase (THYMIDYLATESYN-RXN)
   a 5,10-methylenetetrahydrofolate + dUMP -> dTMP + a 7,8-dihydrofolate  (cytosol)
   Genes: (THAPSDRAFT_42457) or (THAPSDRAFT_262514) or (THAPSDRAFT_261857) or (THAPS_13647) or (THAPS_16082 and THAPSDRAFT_30149 and THAPSDRAFT_15328) or (THAPSDRAFT_31256) or (THAPSDRAFT_264413)

7. ATP:dTMP phosphotransferase (DTMPKI-RXN)
   ATP + dTMP -> ADP + dTDP  (cytosol)
   Genes: THAPSDRAFT_2441

8. nucleoside diphosphate kinase (DTDPKIN-RXN)
   ATP + dTDP -> dTTP + ADP  (cytosol)
   Genes: (THAPSDRAFT_6290) or (THAPSDRAFT_31091) or (THAPSDRAFT_3779) or (THAPSDRAFT_12070) or (THAPSDRAFT_268807) or (THAPSDRAFT_18796) or (THAPSDRAFT_18076 and THAPSDRAFT_18662) or (THAPSDRAFT_28487) or (THAPSDRAFT_2946) or (THAPSDRAFT_261771) or (THAPSDRAFT_370) or (THAPSDRAFT_9511) or (THAPSDRAFT_370 and THAPSDRAFT_268807) or (THAPSDRAFT_12070 and THAPSDRAFT_6290) or (THAPSDRAFT_2386)